AGORA2 Staphylococcus epidermidis BVS058A4: genome-scale metabolic model of Staphylococcus epidermidis BVS058A4 (version 2.01)
AGORA2 reconstructs the metabolism of human-associated microbes: drafts from KBase/ModelSEED refined with the DEMETER pipeline (Heinken et al. 2023, PMID 36658342).

The model has 1667 reactions, 1569 metabolites and 1107 genes. Metabolites by compartment: cytosol 1394, extracellular space 175.

Subsystems (reactions, genes):
- Exchange/demand reaction: 193, 126
- Glycerophospholipid metabolism: 177, 57
- Transport, extracellular: 167, 138
- Fatty acid synthesis: 120, 12
- Cell wall biosynthesis: 83, 45
- Nucleotide interconversion: 70, 49
- Valine, leucine, and isoleucine metabolism: 37, 32
- Arginine and proline metabolism: 35, 48
- Xenobiotics metabolism: 32, 23
- Glycolysis/gluconeogenesis: 31, 49
- Folate metabolism: 29, 28
- Pyruvate metabolism: 29, 42
- Ubiquinone and other terpenoid-quinone biosynthesis: 24, 10
- Pentose phosphate pathway: 24, 31
- Methionine and cysteine metabolism: 23, 30
- Pyrimidine synthesis: 23, 15
- Citric acid cycle: 22, 29
- Fatty acid oxidation: 22, 17
- Glycine, serine, alanine, and threonine metabolism: 22, 28
- Reactions with no subsystem: 19, 30
- Peptide metabolism: 18, 4
- Flavonoid, isoflavonoid, and polyphenol metabolism: 17, 13
- Fructose and mannose metabolism: 15, 23
- Miscellaneous: 14, 22
- Tryptophan metabolism: 14, 22
- Histidine metabolism: 14, 18
- Thiamine metabolism: 14, 26
- Lysine metabolism: 13, 17
- Purine catabolism: 13, 15
- CoA synthesis: 12, 13
- Pyrimidine catabolism: 12, 11
- Phenylalanine metabolism: 12, 14
- NAD metabolism: 12, 11
- Vitamin B12 metabolism: 11, 7
- Purine synthesis: 11, 13
- Alanine and aspartate metabolism: 11, 9
- Vitamin B2 metabolism: 11, 12
- Propanoate metabolism: 10, 16
- Pentose and glucuronate interconversions: 10, 14
- Aminosugar metabolism: 10, 16
- Glutamate metabolism: 10, 13
- Biotin metabolism: 10, 11
- Terpenoid backbone biosynthesis: 10, 12
- Heme synthesis: 10, 10
- Urea cycle: 9, 13
- Glutathione metabolism: 9, 12
- Beta-alanine metabolism: 8, 13
- Sulfur metabolism: 8, 15
- Glyoxylate and dicarboxylate metabolism: 7, 11
- Tyrosine metabolism: 7, 9
- Drug metabolism: 7, 5
- Squalene and cholesterol synthesis: 7, 15
- Butanoate metabolism: 6, 10
- Vitamin B6 metabolism: 6, 9
- Inositol phosphate metabolism: 6, 5
- Galactose metabolism: 5, 9
- Cholesterol metabolism: 5, 6
- Starch and sucrose metabolism: 5, 4
- Nucleotide salvage pathway: 4, 7
- Phenylpropanoid biosynthesis: 4, 2
- Nucleotide sugar metabolism: 4, 7
- O-glycan degradation: 4, 1
- Vitamin A metabolism: 4, 5
- Selenoamino acid metabolism: 4, 6
- Unassigned: 4, 7
- Methane metabolism: 3, 3
- Tetrahydrobiopterin metabolism: 3, 3
- Bile acid metabolism: 3, 5
- Sphingolipid metabolism: 3, 3
- Fatty acid biosynthesis: 3, 3
- Naphthalene degradation: 3, 1
- ROS detoxification: 3, 8
- Polycyclic aromatic hydrocarbon degradation: 2, 1
- Benzoate degradation: 2, 2
- Zeatin biosynthesis: 2, 2
- D-Arginine and D-ornithine metabolism: 2, 1
- Toluene degradation: 2, 4
- Aminobenzoate degradation: 2, 4
- N-glycan degradation: 2, 1
- Atrazine degradation: 2, 4
- C5-branched dibasic acid metabolism: 2, 4
- Oxidative phosphorylation: 2, 6
- tRNA Charging: 2, 3
- Geraniol degradation: 2, 5
- Bile acid synthesis: 2, 3
- Taurine and hypotaurine metabolism: 2, 3
- Histone phosphorylation: 2, 4
- Limonene and pinene degradation: 2, 2
- Nitrogen metabolism: 2, 1
- Others: 2, 4
- Plant polysaccharide degradation: 1, 1
- Indole alkaloid biosynthesis: 1, 1
- Steroid metabolism: 1, 3
- Nicotine degradation: 1, 1
- Arachidonic acid metabolism: 1, 2
- Ubiquinone synthesis: 1, 1
- Biosynthesis of siderophore group nonribosomal peptides: 1, 1
- Lipopolysaccharide biosynthesis: 1, 2
- Cyanoamino acid metabolism: 1, 3
- Lipoate metabolism: 1, 1
- Isoquinoline alkaloid biosynthesis: 1, 1